iATCC19606 (hzauzqy/Exogenous-Nutrients), a genome-scale metabolic model of an organism or community that the file does not name: subsystems with one or two reactions (part 1 of 2)

- Urea-1-carboxylate + H2O -> 2 Ammonia + 2 CO2 in the cytoplasm. Urea-1-carboxylate amidohydrolase (EC 3.5.1.54), encoded by COBRAProtein1 [PROKKA_03600] or COBRAProtein2 [PROKKA_03618].
- Urea + H2O -> 2 Ammonia + CO2 in the cytoplasm. Urea amidohydrolase (EC 3.5.1.5), encoded by COBRAProtein30 [PROKKA_00276] and COBRAProtein29 [PROKKA_00275] and COBRAProtein28 [PROKKA_00274].
Subsystem: Atrazine degradation

- 2 Glutathione + Oxygen <-> Glutathione disulfide + Hydrogen peroxide in the cytoplasm. glutathione:oxygen oxidoreductase (EC 1.8.3.3), encoded by COBRAProtein25 [PROKKA_03207] or COBRAProtein24 [PROKKA_00947].
Subsystem: Glutathione metabolism ///

- 2-Hydroxyethylenedicarboxylate -> Pyruvate + CO2 in the cytoplasm. 2-Hydroxyethylenedicarboxylate carboxy-lyase (pyruvate-forming) (EC 4.1.1.-), encoded by COBRAProtein54 [PROKKA_02118].
- Oxaloacetate + Diphosphate -> Orthophosphate + Phosphoenolpyruvate + CO2 in the cytoplasm. diphosphate:oxaloacetate carboxy-lyase (transphosphorylating;phosphoenolpyruvate-forming) (EC 4.1.1.38), encoded by COBRAProtein109 [PROKKA_01931] or COBRAProtein108 [PROKKA_01347].
Subsystem: Pyruvate metabolism ///

- External Glycine [extracellular] -> Glycine [cytoplasm]. Glycine_permease, encoded by COBRAProtein77 [PROKKA_01870] or COBRAProtein81 [PROKKA_03339] or COBRAProtein73 [PROKKA_00411] or COBRAProtein74 [PROKKA_00466] or COBRAProtein83 [PROKKA_03663] or COBRAProtein82 [PROKKA_03477] or COBRAProtein114 [PROKKA_00080] or COBRAProtein75 [PROKKA_00810] or COBRAProtein76 [PROKKA_00977] or COBRAProtein115 [PROKKA_00192] or COBRAProtein80 [PROKKA_03308].
- External Sodium cation [extracellular] + External Glycine [extracellular] -> Sodium cation [cytoplasm] + Glycine [cytoplasm]. Glycine:sodium symporter, no gene assigned.
Subsystem: GLY transport

- L-Alanine <-> D-Alanine in the cytoplasm. Alanine racemase (EC 5.1.1.1), encoded by COBRAProtein117 [PROKKA_02466] or COBRAProtein116 [PROKKA_01006].
- 2 D-Alanine + ATP -> Orthophosphate + D-Alanyl-D-alanine + ADP in the cytoplasm. D-alanine:D-alanine ligase (ADP-forming) (EC 6.3.2.4), encoded by COBRAProtein273 [PROKKA_01234].
Subsystem: D-Alanine metabolism

- External H+ [extracellular] + External Fumarate [extracellular] -> Fumarate [cytoplasm] + H+ [cytoplasm]. Fumarate:proton symporter, encoded by COBRAProtein71 [PROKKA_03730].
- External Fumarate [extracellular] + External Sodium cation [extracellular] -> Fumarate [cytoplasm] + Sodium cation [cytoplasm]. Fumarate:sodium symporter, no gene assigned.
Subsystem: FUM transport

- External Succinate [extracellular] + External H+ [extracellular] -> Succinate [cytoplasm] + H+ [cytoplasm]. Succinate:proton symporter, encoded by COBRAProtein71 [PROKKA_03730].
- External Succinate [extracellular] + External Sodium cation [extracellular] -> Succinate [cytoplasm] + Sodium cation [cytoplasm]. Succinate:sodium symporter, no gene assigned.
Subsystem: SUCC transport

- External H+ [extracellular] + External (S)-Malate [extracellular] -> (S)-Malate [cytoplasm] + H+ [cytoplasm]. (S)-Malate:proton symporter, encoded by COBRAProtein71 [PROKKA_03730].
- External Sodium cation [extracellular] + External (S)-Malate [extracellular] -> Sodium cation [cytoplasm] + (S)-Malate [cytoplasm]. L-Malate:sodium symporter, encoded by COBRAProtein838 [PROKKA_01553] or COBRAProtein839 [PROKKA_02098] or COBRAProtein840 [PROKKA_03120] or COBRAProtein841 [PROKKA_03210].
Subsystem: MAL transport

- ATP [cytoplasm] + External L-Asparagine [extracellular] -> Orthophosphate [cytoplasm] + L-Asparagine [cytoplasm] + ADP [cytoplasm]. L-Aspartate ABC transporter, encoded by COBRAProtein142 [PROKKA_03274] and COBRAProtein143 [PROKKA_03277].
- External H+ [extracellular] + External L-Asparagine [extracellular] -> L-Asparagine [cytoplasm] + H+ [cytoplasm]. L-Asparagine:proton symporter, encoded by COBRAProtein71 [PROKKA_03730].
Subsystem: ASN transport

- External Sulfate [extracellular] + External H+ [extracellular] -> Sulfate [cytoplasm] + H+ [cytoplasm]. Sulfite:proton symporter, no gene assigned.
Subsystem: SULFITE transport

- Oxygen + L-Phenylalanine -> 2-Phenylacetamide + CO2 + H2O in the cytoplasm. L-Phenylalanine:oxygen 2-oxidoreductase (decarboxylating) (EC 1.13.12.9), encoded by COBRAProtein175 [PROKKA_01717].
- 2-Hydroxyphenylacetate <-> 2,6-Dihydroxyphenylacetate in the cytoplasm. flavin-binding family monooxygenase (EC 1.14.13.-), encoded by COBRAProtein11 [PROKKA_01255] or COBRAProtein12 [PROKKA_01589] or COBRAProtein14 [PROKKA_03359] or COBRAProtein13 [PROKKA_03352].
Subsystem: Phenylalanine metabolism ///

- 2-Oxoglutarate + L-Phenylalanine <-> Phenylpyruvate + L-Glutamate in the cytoplasm. L-Phenylalanine:2-oxoglutarate aminotransferase (EC 2.6.1.1, 2.6.1.5, 2.6.1.9, 2.6.1.57), encoded by COBRAProtein112 [PROKKA_02062] or COBRAProtein177 [PROKKA_00510] or COBRAProtein178 [PROKKA_01033].
Subsystem: Tropane, piperidine and pyridine alkaloid biosynthesis

- External H+ [extracellular] + External (S)-Lactate [extracellular] <-> (S)-Lactate [cytoplasm] + H+ [cytoplasm]. (S)-Lactate:proton symporter, encoded by COBRAProtein71 [PROKKA_03730] or COBRAProtein180 [PROKKA_01037].
Subsystem: LAT transport

- Prephenate + NAD+ -> 3-(4-Hydroxyphenyl)pyruvate + NADH + CO2 + H+ in the cytoplasm. Prephenate:NAD+ oxidoreductase(decarboxylating) (EC 1.3.1.12), encoded by COBRAProtein360 [PROKKA_02351].
- 3-(4-Hydroxyphenyl)pyruvate + L-Glutamate <-> L-Tyrosine + 2-Oxoglutarate in the cytoplasm. L-tyrosine:2-oxoglutarate aminotransferase (EC 2.6.1.1, 2.6.1.5, 2.6.1.9, 2.6.1.57), encoded by COBRAProtein112 [PROKKA_02062] or COBRAProtein177 [PROKKA_00510] or COBRAProtein178 [PROKKA_01033].
Subsystem: Novobiocin biosynthesis

- Acetyl-CoA + HCO3- + ATP -> Orthophosphate + Malonyl-CoA + ADP in the cytoplasm. Acetyl-CoA:carbon-dioxide ligase (ADP-forming) (EC 6.4.1.2), encoded by (COBRAProtein195 [PROKKA_01722] or COBRAProtein196 [PROKKA_02609] or COBRAProtein197 [PROKKA_02610] or COBRAProtein194 [PROKKA_00534]) and (COBRAProtein196 [PROKKA_02609] or COBRAProtein199 [PROKKA_03741] or COBRAProtein198 [PROKKA_03601]).
Subsystem: Tetracycline biosynthesis

- Acetyl-CoA + HCO3- + ATP -> Orthophosphate + Malonyl-CoA + ADP in the cytoplasm. Acetyl-CoA:carbon-dioxide ligase (ADP-forming) (EC 6.4.1.2), encoded by (COBRAProtein195 [PROKKA_01722] or COBRAProtein196 [PROKKA_02609] or COBRAProtein197 [PROKKA_02610] or COBRAProtein194 [PROKKA_00534]) and (COBRAProtein196 [PROKKA_02609] or COBRAProtein199 [PROKKA_03741] or COBRAProtein198 [PROKKA_03601]).
Subsystem: Aflatoxin biosynthesis

- External H+ [extracellular] + External Uracil [extracellular] -> Uracil [cytoplasm] + H+ [cytoplasm]. Uracil:proton symporter, encoded by COBRAProtein242 [PROKKA_03230].
Subsystem: URACIL transport

- S-Adenosyl-L-methionine + L-Histidine -> S-Adenosyl-L-homocysteine + N(pi)-Methyl-L-histidine in the cytoplasm. S-adenosyl-L-methionine:L-histidine N-methyltransferase (EC 2.1.1.-), encoded by COBRAProtein277 [PROKKA_01712] or COBRAProtein279 [PROKKA_03576] or COBRAProtein278 [PROKKA_03458] or COBRAProtein276 [PROKKA_00281] or COBRAProtein275 [PROKKA_00186].
Subsystem: Histidine metabolism ///

- S-Acetyldihydrolipoamide + CoA -> Acetyl-CoA + Enzyme N6-(dihydrolipoyl)lysine in the cytoplasm. Pyruvate dehydrogenase E2 component (dihydrolipoamideacetyltransferase) (EC 2.3.1.12), encoded by COBRAProtein302 [PROKKA_01226] or COBRAProtein303 [PROKKA_02977].
Subsystem: Glycolysis/ Gluconeogenesis

- Phosphatidylcholine + H2O -> Arachidonate + 1-Acyl-sn-glycero-3-phosphocholine in the cytoplasm. phosphatidylcholine 2-acylhydrolase (EC 3.1.1.4), encoded by COBRAProtein307 [PROKKA_02383].
Subsystem: Arachidonic acid metabolism

- Oxygen + Cholesterol -> Hydrogen peroxide + Cholest-4-en-3-one in the cytoplasm. Cholesterol:oxygen oxidoreductase (EC 1.1.3.6), encoded by COBRAProtein324 [PROKKA_03346].
Subsystem: Steroid degradation

- 3,4-Dihydroxybenzoate + Oxygen -> H+ + 3-Carboxy-cis,cis-muconate in the cytoplasm. Protocatechuate:oxygen 3,4-oxidoreductase (decyclizing) (EC 1.13.11.3), encoded by COBRAProtein346 [PROKKA_02747] and COBRAProtein347 [PROKKA_02748].
Subsystem: Polycyclic aromatic hydrocarbon degradation

- NADP+ + 2 Reduced rubredoxin + H+ <-> NADPH + 2 Oxidized rubredoxin in the cytoplasm. Reduced rubredoxin:NADP+ oxidoreductase (EC 1.18.1.4), encoded by COBRAProtein395 [PROKKA_00213].
Subsystem: Fatty acid degradation ///

- External H+ [extracellular] + External Acetate [extracellular] <-> Acetate [cytoplasm] + H+ [cytoplasm]. Acetate:proton symporter, encoded by (COBRAProtein402 [PROKKA_01199] and COBRAProtein401 [PROKKA_01198]) or COBRAProtein71 [PROKKA_03730].
Subsystem: AC transport

- H2O + Penicillin <-> Carboxylate + 6-Aminopenicillanate in the cytoplasm. Penicillin amidohydrolase (EC 3.5.1.11), encoded by COBRAProtein431 [PROKKA_02779] and COBRAProtein432 [PROKKA_02780].
- H2O + Penicillin <-> Penicilloic acid in the cytoplasm. Penicillin hydrolase (EC 3.5.2.6), encoded by COBRAProtein694 [PROKKA_02185].
Subsystem: Penicillin and cephalosporin biosynthesis

- Oxygen + 2 H+ + Stearoyl-CoA + 2 Ferrocytochrome b5 <-> 2 H2O + Oleoyl-CoA + 2 Ferricytochrome b5 in the cytoplasm. steroyl-CoA,hydrogen-donor:oxygen oxidoreductase (EC 1.14.19.1), encoded by COBRAProtein433 [PROKKA_01734] and COBRAProtein434 [PROKKA_02431].
- Hexadecanoyl-[acp] + Malonyl-[acyl-carrier protein] -> Acyl-carrier protein + CO2 + 3-Oxostearoyl-[acp] in the cytoplasm. Hexadecanoyl-[acp] + Malonyl-[acyl-carrier protein] REVERSIBLE_RXN_SIGN 3-Oxostearoyl-[acp] + Acyl-carrier protein + CO2 Hexadecanoyl-[acp] + Malonyl-[acyl-carrier protein] (EC 2.3.1.41, 2.3.1.179, 2.3.1.199, 2.3.1.-), encoded by COBRAProtein598 [PROKKA_01021].
Subsystem: Biosynthesis of unsaturated fatty acids

- D-Glyceraldehyde 3-phosphate + Indole <-> Indoleglycerol phosphate in the cytoplasm. (1S,2R)-1-C-(indol-3-yl)glycerol 3-phosphate D-glyceraldehyde-3-phosphate-lyase (EC 4.1.2.8, 4.2.1.20), encoded by COBRAProtein173 [PROKKA_01723].
Subsystem: Benzoxazinoid biosynthesis

- Homogentisate + NADPH + Oxygen -> NADP+ + Gentisate aldehyde + CO2 + H2O + H+ in the cytoplasm. L-2,4-diaminobutyrate decarboxylase (EC 4.1.1.-), encoded by COBRAProtein54 [PROKKA_02118].
Subsystem: Microbial metabolism in diverse environments ///

- dTDP-glucose <-> dTDP-galactose in the cytoplasm. dTDPglucose 4-epimerase (EC 5.1.3.2), encoded by COBRAProtein237 [PROKKA_02634] or COBRAProtein236 [PROKKA_01039].
Subsystem: Nucleotide sugars metabolism

- ATP [cytoplasm] + External L-Lysine [extracellular] -> Orthophosphate [cytoplasm] + L-Lysine [cytoplasm] + ADP [cytoplasm]. L-Lysine ABC transporter, encoded by COBRAProtein143 [PROKKA_03277] and COBRAProtein142 [PROKKA_03274].
Subsystem: LYtransport

- L-Glutamate 5-semialdehyde <-> (S)-1-Pyrroline-5-carboxylate + H2O in the cytoplasm. Dehydration of L-glutamate 5-semialdehyde, no gene assigned.
- L-Proline + FAD -> (S)-1-Pyrroline-5-carboxylate + FADH2 in the cytoplasm. L-proline:(acceptor) oxidoreductase (EC 1.5.-.-), encoded by COBRAProtein184 [PROKKA_03130].
Subsystem: Carbapenem biosynthesis

- N-Methyltyramine + S-Adenosyl-L-methionine <-> S-Adenosyl-L-homocysteine + Hordenine in the cytoplasm. O-methyltransferase protein (EC 2.1.1.-), encoded by COBRAProtein277 [PROKKA_01712] or COBRAProtein279 [PROKKA_03576] or COBRAProtein278 [PROKKA_03458] or COBRAProtein276 [PROKKA_00281] or COBRAProtein275 [PROKKA_00186].
Subsystem: Tyrosine metabolism ///

- H2O + Estrone 3-sulfate <-> Sulfate + Estrone in the cytoplasm. Estrone 3-sulfate sulfohydrolase (EC 3.1.6.1), encoded by COBRAProtein580 [PROKKA_00240].
Subsystem: Steroid hormone biosynthesis

- ATP [cytoplasm] + External L-Tyrosine [extracellular] -> L-Tyrosine [cytoplasm] + Orthophosphate [cytoplasm] + ADP [cytoplasm]. L-Tyrosine ABC transporter, encoded by COBRAProtein143 [PROKKA_03277] and COBRAProtein142 [PROKKA_03274].
- External L-Threonine [extracellular] + ATP [cytoplasm] -> Orthophosphate [cytoplasm] + ADP [cytoplasm] + L-Threonine [cytoplasm]. L-Threonine ABC transporter, encoded by COBRAProtein143 [PROKKA_03277] and COBRAProtein142 [PROKKA_03274].
Subsystem: TYR transport

- 5-Aminoimidazole + CO2 <-> 5-Amino-4-imidazole carboxylate in the cytoplasm. L-2,4-diaminobutyrate decarboxylase (EC 4.1.1.-), encoded by COBRAProtein54 [PROKKA_02118].
Subsystem: Purine metabolism ///

- H2O + Sulfatide <-> Sulfate + Galactosylceramide in the cytoplasm. Sulfatide sulfohydrolase (EC 3.1.6.1, 3.1.6.8), encoded by COBRAProtein580 [PROKKA_00240].
- CMP-2-aminoethylphosphonate + N-Acylsphingosine <-> CMP + Ceramide 2-aminoethylphosphonate in the cytoplasm. 4'-phosphopantetheinyl transferase (EC 2.7.8.-), encoded by COBRAProtein641 [PROKKA_02178] or COBRAProtein639 [PROKKA_00611] or COBRAProtein640 [PROKKA_00984].
Subsystem: Sphingolipid metabolism

- External Ammonia [extracellular] <-> Ammonia [cytoplasm]. Ammonia permease (EC 4.4.1.1), no gene assigned.
Subsystem: NH3 transport

- NADP+ + H2O + Adipate semialdehyde <-> NADPH + H+ + Adipate in the cytoplasm. 6-oxohexanoate:NADP oxidoreductase (EC 1.2.1.4, 1.2.1.63), encoded by COBRAProtein652 [PROKKA_02794] and COBRAProtein653 [PROKKA_02833] and COBRAProtein654 [PROKKA_03329] and COBRAProtein655 [PROKKA_03662].
- FAD + Adipyl-CoA <-> FADH2 + 5-Carboxy-2-pentenoyl-CoA in the cytoplasm. Adipyl-CoA + FAD REVERSIBLE_RXN_SIGN 5-Carboxy-2-pentenoyl-CoA + FADH2 Adipyl-CoA + FAD (EC 1.3.99.-), encoded by COBRAProtein700 [PROKKA_03718] and COBRAProtein701 [PROKKA_03729].
Subsystem: Caprolactam degradation

- NAD+ + 3-Butyn-1-al + H2O -> NADH + 3-Butynoate + H+ in the cytoplasm. aldehyde dehydrogenase (EC 1.2.1.3), encoded by COBRAProtein186 [PROKKA_02119] or COBRAProtein187 [PROKKA_02541] or COBRAProtein188 [PROKKA_03701] or COBRAProtein185 [PROKKA_00219].
Subsystem: Butanoate metabolism ///

- External Glycolate [extracellular] <-> Glycolate [cytoplasm]. Glycolate permease (EC 3.8.1.2, 3.8.1.3), no gene assigned.
Subsystem: Chloroalkane and chloroalkene degradation

- NADP+ + Reduced FMN <-> FMN + NADPH + H+ in the cytoplasm. FMNH2:NADP+ oxidoreductase (EC 1.5.1.38, 1.5.1.39, 1.5.1.-), encoded by COBRAProtein690 [PROKKA_01203].
Subsystem: Butirosin and neomycin biosynthesis

- dTDP-glucose -> dTDP-4-oxo-6-deoxy-D-glucose + H2O in the cytoplasm. dTDPglucose 4,6-hydro-lyase (EC 4.2.1.46), no gene assigned.
Subsystem: Biosynthesis of vancomycin group antibiotics

- Phosphatidylcholine + H2O <-> Linoleate + 1-Acyl-sn-glycero-3-phosphocholine in the cytoplasm. phosphatidylcholine 2-acylhydrolase (EC 3.1.1.4), encoded by COBRAProtein307 [PROKKA_02383].
Subsystem: Linoleic acid metabolism

- External Benzoate [extracellular] + External H+ [extracellular] -> Benzoate [cytoplasm] + H+ [cytoplasm]. Benzoate:proton symporter, no gene assigned.
Subsystem: BZ transport

- H2O + O-1-Alk-1-enyl-2-acyl-sn-glycero-3-phosphoethanolamine <-> Carboxylate + 1-(1-Alkenyl)-sn-glycero-3-phosphoethanolamine in the cytoplasm. plasmenylethanolamine 2-acylhydrolase (EC 3.1.1.4), encoded by COBRAProtein307 [PROKKA_02383].
- H2O + 1-Radyl-2-acyl-sn-glycero-3-phosphocholine <-> Carboxylate + 1-Organyl-2-lyso-sn-glycero-3-phosphocholine in the cytoplasm. plasmanylcholine 2-acylhydrolase (EC 3.1.1.4), encoded by COBRAProtein307 [PROKKA_02383].
Subsystem: Ether lipid metabolism

- ATP [cytoplasm] + External Putrescine [extracellular] -> Putrescine [cytoplasm] + Orthophosphate [cytoplasm] + ADP [cytoplasm]. Putrescine ABC transporter, no gene assigned.
Subsystem: PUT transport

- Octanoyl-[acp] + Apoprotein <-> Acyl-carrier protein + Protein N6-(octanoyl)lysine in the cytoplasm. octanoyl-[acp]:protein N6-octanoyltransferase (EC 2.3.1.181), encoded by COBRAProtein725 [PROKKA_01873].
- 2 S-Adenosyl-L-methionine + 2 L-Cysteine + Protein N6-(octanoyl)lysine <-> 2 L-Alanine + 2 L-Methionine + 2 5'-Deoxyadenosine + Protein N6-(lipoyl)lysine in the cytoplasm. protein N6-(octanoyl)lysine:sulfur sulfurtransferase (EC 2.8.1.8), encoded by COBRAProtein726 [PROKKA_02219] and COBRAProtein727 [PROKKA_02980].
Subsystem: Lipoic acid metabolism

- Phosphatidylcholine + H2O <-> 1-Acyl-sn-glycero-3-phosphocholine + (9Z,12Z,15Z)-Octadecatrienoic acid in the cytoplasm. Phosphatidylcholine + H2O REVERSIBLE_RXN_SIGN 1-Acyl-sn-glycero-3-phosphocholine + (9Z,12Z,15Z)-Octadecatrienoic acid Phosphatidylcholine + H2O (EC 3.1.1.4), encoded by COBRAProtein307 [PROKKA_02383].
Subsystem: alpha-Linolenic acid metabolism

- External Xanthine [extracellular] + External Uracil [extracellular] -> Uracil [cytoplasm] + Xanthine [cytoplasm]. Xanthine:uracil symporter, encoded by COBRAProtein729 [PROKKA_03361] or COBRAProtein728 [PROKKA_01691].
Subsystem: XAN transport

- FAD + 5-Methylhex-4-enoyl-CoA <-> FADH2 + (2E)-5-Methylhexa-2,4-dienoyl-CoA in the cytoplasm. 5-Methylhex-4-enoyl-CoA + FAD REVERSIBLE_RXN_SIGN (2E)-5-Methylhexa-2,4-dienoyl-CoA + FADH2 5-Methylhex-4-enoyl-CoA + FAD (EC 1.3.99.-), encoded by COBRAProtein609 [PROKKA_00998] and COBRAProtein610 [PROKKA_01531] and COBRAProtein611 [PROKKA_01739] and COBRAProtein612 [PROKKA_02494] and COBRAProtein613 [PROKKA_03736].
Subsystem: Geraniol degradation

- External H+ [extracellular] + External 2-Oxoglutarate [extracellular] -> 2-Oxoglutarate [cytoplasm] + H+ [cytoplasm]. 2-Oxoglutarate:proton symporter, encoded by COBRAProtein71 [PROKKA_03730] or COBRAProtein731 [PROKKA_01928].
Subsystem: AKG transport

- Glutathione + Aldophosphamide <-> H2O + 4-Glutathionyl cyclophosphamide in the cytoplasm. 4-glutathionyl cyclophosphamide hydrolase (EC 2.5.1.18), encoded by COBRAProtein704 [PROKKA_00549] and COBRAProtein705 [PROKKA_00724] and COBRAProtein706 [PROKKA_00967] and COBRAProtein707 [PROKKA_01358] and COBRAProtein708 [PROKKA_01742] and COBRAProtein709 [PROKKA_02555] and COBRAProtein710 [PROKKA_03186] and COBRAProtein711 [PROKKA_03448] and COBRAProtein712 [PROKKA_03454].
Subsystem: Drug metabolism - cytochrome P450

- External L-Arginine [extracellular] + ATP [cytoplasm] -> Orthophosphate [cytoplasm] + L-Arginine [cytoplasm] + ADP [cytoplasm]. L-Arginine ABC transporter, encoded by COBRAProtein143 [PROKKA_03277] and COBRAProtein142 [PROKKA_03274].
Subsystem: ARG transport

- External L-Glutamine [extracellular] + ATP [cytoplasm] -> Orthophosphate [cytoplasm] + L-Glutamine [cytoplasm] + ADP [cytoplasm]. L-Glutamine ABC transporter, encoded by COBRAProtein143 [PROKKA_03277] and COBRAProtein142 [PROKKA_03274].
Subsystem: GLN transport

- ATP [cytoplasm] + External L-Glutamate [extracellular] -> Orthophosphate [cytoplasm] + L-Glutamate [cytoplasm] + ADP [cytoplasm]. L-Glutamate ABC transporter, encoded by COBRAProtein143 [PROKKA_03277] and COBRAProtein142 [PROKKA_03274].
- External L-Glutamate [extracellular] + External Sodium cation [extracellular] -> Sodium cation [cytoplasm] + L-Glutamate [cytoplasm]. L-Glutamate:sodium symporter, no gene assigned.
Subsystem: GLU transport

- External H+ [extracellular] + External L-Isoleucine [extracellular] -> L-Isoleucine [cytoplasm] + H+ [cytoplasm]. L-Isoleucine:proton symporter, encoded by COBRAProtein740 [PROKKA_02688] or COBRAProtein71 [PROKKA_03730].
- ATP [cytoplasm] + External L-Isoleucine [extracellular] -> Orthophosphate [cytoplasm] + L-Isoleucine [cytoplasm] + ADP [cytoplasm]. L-Isoleucine ABC transporter, encoded by COBRAProtein143 [PROKKA_03277] and COBRAProtein142 [PROKKA_03274].
Subsystem: ILE transport

- External L-Valine [extracellular] + External H+ [extracellular] -> L-Valine [cytoplasm] + H+ [cytoplasm]. L-Valine:proton symporter, encoded by COBRAProtein740 [PROKKA_02688] or COBRAProtein71 [PROKKA_03730].
- External L-Valine [extracellular] + ATP [cytoplasm] -> Orthophosphate [cytoplasm] + ADP [cytoplasm] + L-Valine [cytoplasm]. L-Valine ABC transporter, encoded by COBRAProtein143 [PROKKA_03277] and COBRAProtein142 [PROKKA_03274].
Subsystem: VAL transport

- Nitrite [cytoplasm] -> External Nitrite [extracellular]. Nitrite permease (EC 1.7.3.1), no gene assigned.
Subsystem: Nitrogen metabolism ///

- 6 NADPH + Propanoyl-[acyl-carrier protein] + 3 Malonyl-[acyl-carrier protein] -> 6 NADP+ + Nonanoyl-[acyl-carrier protein] + 3 Acyl-carrier protein + 3 CO2 in the cytoplasm. synthesis of nonanoyl-[acyl-carrier protein] (EC 1.1.1.100, 1.3.1.9, 2.3.1.41, 2.3.1.180, 4.2.1.-), encoded by (COBRAProtein797 [PROKKA_02588] or COBRAProtein799 [PROKKA_02772] or COBRAProtein800 [PROKKA_03267] or COBRAProtein795 [PROKKA_00377]) and COBRAProtein796 [PROKKA_00604] and COBRAProtein794 [PROKKA_00091] and COBRAProtein342 [PROKKA_03462] and COBRAProtein798 [PROKKA_02657].
Subsystem: c9:0)

- 6 NADPH + Propanoyl-[acyl-carrier protein] + 3 Malonyl-[acyl-carrier protein] -> 6 NADP+ + Nonanoyl-[acyl-carrier protein] + 3 Acyl-carrier protein + 3 CO2 in the cytoplasm. synthesis of nonanoyl-[acyl-carrier protein] (EC 1.1.1.100, 1.3.1.9, 2.3.1.41, 2.3.1.180, 4.2.1.-), encoded by (COBRAProtein797 [PROKKA_02588] or COBRAProtein799 [PROKKA_02772] or COBRAProtein800 [PROKKA_03267] or COBRAProtein795 [PROKKA_00377]) and COBRAProtein796 [PROKKA_00604] and COBRAProtein794 [PROKKA_00091] and COBRAProtein342 [PROKKA_03462] and COBRAProtein798 [PROKKA_02657].
Subsystem: Fatty acid biosynthesis (nonanoic acid

- 8 NADPH + Acetyl-[acyl-carrier protein] + 4 Malonyl-[acyl-carrier protein] -> 8 NADP+ + Decanoyl-[acp] + 4 Acyl-carrier protein + 4 CO2 in the cytoplasm. synthesis of decanoyl-[acyl-carrier protein] (EC 1.1.1.100, 1.3.1.9, 2.3.1.41, 2.3.1.180, 4.2.1.-), encoded by (COBRAProtein797 [PROKKA_02588] or COBRAProtein799 [PROKKA_02772] or COBRAProtein800 [PROKKA_03267] or COBRAProtein795 [PROKKA_00377]) and COBRAProtein796 [PROKKA_00604] and COBRAProtein794 [PROKKA_00091] and COBRAProtein342 [PROKKA_03462] and COBRAProtein798 [PROKKA_02657].
- 4 FAD + ATP + 4 NAD+ + Decanoic acid + 5 CoA -> 5 Acetyl-CoA + 4 NADH + AMP + Diphosphate + 4 FADH2 in the cytoplasm. oxidation of decanoic acid (EC 6.2.1.3, 1.3.99.-, 1.3.99.3, 1.3.99.13, 4.2.1.17, 1.1.1.35, 2.3.1.16, 2.3.1.9, 1.3.99.7), encoded by (COBRAProtein806 [PROKKA_03336] or COBRAProtein801 [PROKKA_00914]) and COBRAProtein803 [PROKKA_02218] and (COBRAProtein802 [PROKKA_01590] or COBRAProtein804 [PROKKA_02348] or COBRAProtein805 [PROKKA_03335]) and (COBRAProtein389 [PROKKA_02492] or COBRAProtein390 [PROKKA_03590] or COBRAProtein388 [PROKKA_00821]) and (COBRAProtein504 [PROKKA_01638] or COBRAProtein505 [PROKKA_02023] or COBRAProtein506 [PROKKA_03089] or COBRAProtein512 [PROKKA_03742] or COBRAProtein511 [PROKKA_03728] or COBRAProtein510 [PROKKA_03721] or COBRAProtein509 [PROKKA_03672] or COBRAProtein508 [PROKKA_03671] or COBRAProtein507 [PROKKA_03338] or COBRAProtein500 [PROKKA_00204] or COBRAProtein501 [PROKKA_00568] or COBRAProtein388 [PROKKA_00821] or COBRAProtein502 [PROKKA_00996] or COBRAProtein503 [PROKKA_00997]) and COBRAProtein454 [PROKKA_00477] and COBRAProtein230 [PROKKA_00822].
Subsystem: c10:0)

- 8 NADPH + Acetyl-[acyl-carrier protein] + 4 Malonyl-[acyl-carrier protein] -> 8 NADP+ + Decanoyl-[acp] + 4 Acyl-carrier protein + 4 CO2 in the cytoplasm. synthesis of decanoyl-[acyl-carrier protein] (EC 1.1.1.100, 1.3.1.9, 2.3.1.41, 2.3.1.180, 4.2.1.-), encoded by (COBRAProtein797 [PROKKA_02588] or COBRAProtein799 [PROKKA_02772] or COBRAProtein800 [PROKKA_03267] or COBRAProtein795 [PROKKA_00377]) and COBRAProtein796 [PROKKA_00604] and COBRAProtein794 [PROKKA_00091] and COBRAProtein342 [PROKKA_03462] and COBRAProtein798 [PROKKA_02657].
Subsystem: Fatty acid biosynthesis (decanoic acid

- 8 NADPH + Propanoyl-[acyl-carrier protein] + 4 Malonyl-[acyl-carrier protein] -> 8 NADP+ + Undecanoyl-[acyl-carrier protein] + 4 Acyl-carrier protein + 4 CO2 in the cytoplasm. synthesis of undecanoyl-[acyl-carrier protein] (EC 1.1.1.100, 1.3.1.9, 2.3.1.41, 2.3.1.180, 4.2.1.-), encoded by (COBRAProtein797 [PROKKA_02588] or COBRAProtein799 [PROKKA_02772] or COBRAProtein800 [PROKKA_03267] or COBRAProtein795 [PROKKA_00377]) and COBRAProtein796 [PROKKA_00604] and COBRAProtein794 [PROKKA_00091] and COBRAProtein342 [PROKKA_03462] and COBRAProtein798 [PROKKA_02657].
Subsystem: c11:0)

- 8 NADPH + Propanoyl-[acyl-carrier protein] + 4 Malonyl-[acyl-carrier protein] -> 8 NADP+ + Undecanoyl-[acyl-carrier protein] + 4 Acyl-carrier protein + 4 CO2 in the cytoplasm. synthesis of undecanoyl-[acyl-carrier protein] (EC 1.1.1.100, 1.3.1.9, 2.3.1.41, 2.3.1.180, 4.2.1.-), encoded by (COBRAProtein797 [PROKKA_02588] or COBRAProtein799 [PROKKA_02772] or COBRAProtein800 [PROKKA_03267] or COBRAProtein795 [PROKKA_00377]) and COBRAProtein796 [PROKKA_00604] and COBRAProtein794 [PROKKA_00091] and COBRAProtein342 [PROKKA_03462] and COBRAProtein798 [PROKKA_02657].
Subsystem: Fatty acid biosynthesis (undecanoic acid

- 10 NADPH + Acetyl-[acyl-carrier protein] + 5 Malonyl-[acyl-carrier protein] -> 10 NADP+ + Dodecanoyl-[acyl-carrier protein] + 5 Acyl-carrier protein + 5 CO2 in the cytoplasm. synthesis of dodecanoyl-[acyl-carrier protein] (EC 1.1.1.100, 1.3.1.9, 2.3.1.41, 2.3.1.180, 4.2.1.-), encoded by (COBRAProtein797 [PROKKA_02588] or COBRAProtein799 [PROKKA_02772] or COBRAProtein800 [PROKKA_03267] or COBRAProtein795 [PROKKA_00377]) and COBRAProtein796 [PROKKA_00604] and COBRAProtein794 [PROKKA_00091] and COBRAProtein342 [PROKKA_03462] and COBRAProtein798 [PROKKA_02657].
- 5 FAD + ATP + 5 NAD+ + Dodecanoic acid + 6 CoA -> 6 Acetyl-CoA + 5 NADH + AMP + Diphosphate + 5 FADH2 in the cytoplasm. oxidation of dodecanoic acid (EC 6.2.1.3, 1.3.99.-, 1.3.99.3, 1.3.99.13, 4.2.1.17, 1.1.1.35, 2.3.1.16, 2.3.1.9, 1.3.99.7), encoded by (COBRAProtein806 [PROKKA_03336] or COBRAProtein801 [PROKKA_00914]) and COBRAProtein803 [PROKKA_02218] and (COBRAProtein802 [PROKKA_01590] or COBRAProtein804 [PROKKA_02348] or COBRAProtein805 [PROKKA_03335]) and (COBRAProtein389 [PROKKA_02492] or COBRAProtein390 [PROKKA_03590] or COBRAProtein388 [PROKKA_00821]) and (COBRAProtein504 [PROKKA_01638] or COBRAProtein505 [PROKKA_02023] or COBRAProtein506 [PROKKA_03089] or COBRAProtein512 [PROKKA_03742] or COBRAProtein511 [PROKKA_03728] or COBRAProtein510 [PROKKA_03721] or COBRAProtein509 [PROKKA_03672] or COBRAProtein508 [PROKKA_03671] or COBRAProtein507 [PROKKA_03338] or COBRAProtein500 [PROKKA_00204] or COBRAProtein501 [PROKKA_00568] or COBRAProtein388 [PROKKA_00821] or COBRAProtein502 [PROKKA_00996] or COBRAProtein503 [PROKKA_00997]) and COBRAProtein454 [PROKKA_00477] and COBRAProtein230 [PROKKA_00822].
Subsystem: c12:0)

- 10 NADPH + Acetyl-[acyl-carrier protein] + 5 Malonyl-[acyl-carrier protein] -> 10 NADP+ + Dodecanoyl-[acyl-carrier protein] + 5 Acyl-carrier protein + 5 CO2 in the cytoplasm. synthesis of dodecanoyl-[acyl-carrier protein] (EC 1.1.1.100, 1.3.1.9, 2.3.1.41, 2.3.1.180, 4.2.1.-), encoded by (COBRAProtein797 [PROKKA_02588] or COBRAProtein799 [PROKKA_02772] or COBRAProtein800 [PROKKA_03267] or COBRAProtein795 [PROKKA_00377]) and COBRAProtein796 [PROKKA_00604] and COBRAProtein794 [PROKKA_00091] and COBRAProtein342 [PROKKA_03462] and COBRAProtein798 [PROKKA_02657].
Subsystem: Fatty acid biosynthesis (dodecanoic acid

- 10 NADPH + Propanoyl-[acyl-carrier protein] + 5 Malonyl-[acyl-carrier protein] -> 10 NADP+ + 5 Acyl-carrier protein + Tridecanoyl-[acyl-carrier protein] + 5 CO2 in the cytoplasm. synthesis of tridecanoyl-[acyl-carrier protein] (EC 1.1.1.100, 1.3.1.9, 2.3.1.41, 2.3.1.180, 4.2.1.-), encoded by (COBRAProtein797 [PROKKA_02588] or COBRAProtein799 [PROKKA_02772] or COBRAProtein800 [PROKKA_03267] or COBRAProtein795 [PROKKA_00377]) and COBRAProtein796 [PROKKA_00604] and COBRAProtein794 [PROKKA_00091] and COBRAProtein342 [PROKKA_03462] and COBRAProtein798 [PROKKA_02657].
Subsystem: c13:0)

- 10 NADPH + Propanoyl-[acyl-carrier protein] + 5 Malonyl-[acyl-carrier protein] -> 10 NADP+ + 5 Acyl-carrier protein + Tridecanoyl-[acyl-carrier protein] + 5 CO2 in the cytoplasm. synthesis of tridecanoyl-[acyl-carrier protein] (EC 1.1.1.100, 1.3.1.9, 2.3.1.41, 2.3.1.180, 4.2.1.-), encoded by (COBRAProtein797 [PROKKA_02588] or COBRAProtein799 [PROKKA_02772] or COBRAProtein800 [PROKKA_03267] or COBRAProtein795 [PROKKA_00377]) and COBRAProtein796 [PROKKA_00604] and COBRAProtein794 [PROKKA_00091] and COBRAProtein342 [PROKKA_03462] and COBRAProtein798 [PROKKA_02657].
Subsystem: Fatty acid biosynthesis (tridecanoic acid

- 12 NADPH + Acetyl-[acyl-carrier protein] + 6 Malonyl-[acyl-carrier protein] -> 12 NADP+ + 6 Acyl-carrier protein + Tetradecanoyl-[acp] + 6 CO2 in the cytoplasm. synthesis of tetradecanoyl-[acyl-carrier protein] (EC 1.1.1.100, 1.3.1.9, 2.3.1.41, 2.3.1.180, 4.2.1.-), encoded by (COBRAProtein797 [PROKKA_02588] or COBRAProtein799 [PROKKA_02772] or COBRAProtein800 [PROKKA_03267] or COBRAProtein795 [PROKKA_00377]) and COBRAProtein796 [PROKKA_00604] and COBRAProtein794 [PROKKA_00091] and COBRAProtein342 [PROKKA_03462] and COBRAProtein798 [PROKKA_02657].
- 12 NADPH + Propanoyl-[acyl-carrier protein] + 6 Malonyl-[acyl-carrier protein] -> 12 NADP+ + Pentadecanoyl-[acyl-carrier protein] + 6 Acyl-carrier protein + 6 CO2 in the cytoplasm. synthesis of pentadecanoyl-[acyl-carrier protein] (EC 1.1.1.100, 1.3.1.9, 2.3.1.41, 2.3.1.180, 4.2.1.-), encoded by (COBRAProtein797 [PROKKA_02588] or COBRAProtein799 [PROKKA_02772] or COBRAProtein800 [PROKKA_03267] or COBRAProtein795 [PROKKA_00377]) and COBRAProtein796 [PROKKA_00604] and COBRAProtein794 [PROKKA_00091] and COBRAProtein342 [PROKKA_03462] and COBRAProtein798 [PROKKA_02657].
Subsystem: Fatty acid biosynthesis (pentadecanoic acid

- 11 NADPH + Propanoyl-[acyl-carrier protein] + 6 Malonyl-[acyl-carrier protein] -> 11 NADP+ + Pentadecenoyl-[acyl-carrier protein] + 6 Acyl-carrier protein + 6 CO2 in the cytoplasm. synthesis of pentadecenoyl-[acyl-carrier protein] (EC 1.1.1.100, 1.3.1.9, 2.3.1.41, 2.3.1.180, 4.2.1.-), encoded by (COBRAProtein797 [PROKKA_02588] or COBRAProtein799 [PROKKA_02772] or COBRAProtein800 [PROKKA_03267] or COBRAProtein795 [PROKKA_00377]) and COBRAProtein796 [PROKKA_00604] and COBRAProtein794 [PROKKA_00091] and COBRAProtein342 [PROKKA_03462] and COBRAProtein798 [PROKKA_02657].
Subsystem: c15:1)

- 11 NADPH + Propanoyl-[acyl-carrier protein] + 6 Malonyl-[acyl-carrier protein] -> 11 NADP+ + Pentadecenoyl-[acyl-carrier protein] + 6 Acyl-carrier protein + 6 CO2 in the cytoplasm. synthesis of pentadecenoyl-[acyl-carrier protein] (EC 1.1.1.100, 1.3.1.9, 2.3.1.41, 2.3.1.180, 4.2.1.-), encoded by (COBRAProtein797 [PROKKA_02588] or COBRAProtein799 [PROKKA_02772] or COBRAProtein800 [PROKKA_03267] or COBRAProtein795 [PROKKA_00377]) and COBRAProtein796 [PROKKA_00604] and COBRAProtein794 [PROKKA_00091] and COBRAProtein342 [PROKKA_03462] and COBRAProtein798 [PROKKA_02657].
Subsystem: Fatty acid biosynthesis (pentadecenoic acid

- 14 NADPH + Acetyl-[acyl-carrier protein] + 7 Malonyl-[acyl-carrier protein] -> 14 NADP+ + Hexadecanoyl-[acp] + 7 Acyl-carrier protein + 7 CO2 in the cytoplasm. synthesis of hexadecanoyl-[acyl-carrier protein] (EC 1.1.1.100, 1.3.1.9, 2.3.1.41, 2.3.1.180, 4.2.1.-), encoded by (COBRAProtein797 [PROKKA_02588] or COBRAProtein799 [PROKKA_02772] or COBRAProtein800 [PROKKA_03267] or COBRAProtein795 [PROKKA_00377]) and COBRAProtein796 [PROKKA_00604] and COBRAProtein794 [PROKKA_00091] and COBRAProtein342 [PROKKA_03462] and COBRAProtein798 [PROKKA_02657].
- 7 FAD + ATP + 7 NAD+ + Hexadecanoic acid + 8 CoA -> 8 Acetyl-CoA + 7 NADH + AMP + Diphosphate + 7 FADH2 in the cytoplasm. oxidation of hexadecanoic acid (EC 6.2.1.3, 1.3.99.-, 1.3.99.3, 1.3.99.13, 4.2.1.17, 1.1.1.35, 2.3.1.16, 2.3.1.9, 1.3.99.7), encoded by (COBRAProtein806 [PROKKA_03336] or COBRAProtein801 [PROKKA_00914]) and COBRAProtein803 [PROKKA_02218] and (COBRAProtein802 [PROKKA_01590] or COBRAProtein804 [PROKKA_02348] or COBRAProtein805 [PROKKA_03335]) and (COBRAProtein389 [PROKKA_02492] or COBRAProtein390 [PROKKA_03590] or COBRAProtein388 [PROKKA_00821]) and (COBRAProtein504 [PROKKA_01638] or COBRAProtein505 [PROKKA_02023] or COBRAProtein506 [PROKKA_03089] or COBRAProtein512 [PROKKA_03742] or COBRAProtein511 [PROKKA_03728] or COBRAProtein510 [PROKKA_03721] or COBRAProtein509 [PROKKA_03672] or COBRAProtein508 [PROKKA_03671] or COBRAProtein507 [PROKKA_03338] or COBRAProtein500 [PROKKA_00204] or COBRAProtein501 [PROKKA_00568] or COBRAProtein388 [PROKKA_00821] or COBRAProtein502 [PROKKA_00996] or COBRAProtein503 [PROKKA_00997]) and COBRAProtein454 [PROKKA_00477] and COBRAProtein230 [PROKKA_00822].
Subsystem: c16:0)

- 14 NADPH + Acetyl-[acyl-carrier protein] + 7 Malonyl-[acyl-carrier protein] -> 14 NADP+ + Hexadecanoyl-[acp] + 7 Acyl-carrier protein + 7 CO2 in the cytoplasm. synthesis of hexadecanoyl-[acyl-carrier protein] (EC 1.1.1.100, 1.3.1.9, 2.3.1.41, 2.3.1.180, 4.2.1.-), encoded by (COBRAProtein797 [PROKKA_02588] or COBRAProtein799 [PROKKA_02772] or COBRAProtein800 [PROKKA_03267] or COBRAProtein795 [PROKKA_00377]) and COBRAProtein796 [PROKKA_00604] and COBRAProtein794 [PROKKA_00091] and COBRAProtein342 [PROKKA_03462] and COBRAProtein798 [PROKKA_02657].
Subsystem: Fatty acid biosynthesis (hexadecanoic acid

- 13 NADPH + Acetyl-[acyl-carrier protein] + 7 Malonyl-[acyl-carrier protein] -> Hexadecenoyl-[acyl-carrier protein] + 13 NADP+ + 7 Acyl-carrier protein + 7 CO2 in the cytoplasm. synthesis of hexadecenoyl-[acyl-carrier protein] (EC 1.1.1.100, 1.3.1.9, 2.3.1.41, 2.3.1.180, 4.2.1.-), encoded by (COBRAProtein797 [PROKKA_02588] or COBRAProtein799 [PROKKA_02772] or COBRAProtein800 [PROKKA_03267] or COBRAProtein795 [PROKKA_00377]) and COBRAProtein796 [PROKKA_00604] and COBRAProtein794 [PROKKA_00091] and COBRAProtein342 [PROKKA_03462] and COBRAProtein798 [PROKKA_02657].
- 7 FAD + ATP + 7 NAD+ + (9Z)-Hexadecenoic acid + 8 CoA -> 8 Acetyl-CoA + 7 NADH + AMP + Diphosphate + 7 FADH2 in the cytoplasm. oxidation of hexadecenoic acid (EC 6.2.1.3, 1.3.99.-, 1.3.99.3, 1.3.99.13, 4.2.1.17, 1.1.1.35, 2.3.1.16, 2.3.1.9, 1.3.99.7), encoded by (COBRAProtein806 [PROKKA_03336] or COBRAProtein801 [PROKKA_00914]) and COBRAProtein803 [PROKKA_02218] and (COBRAProtein802 [PROKKA_01590] or COBRAProtein804 [PROKKA_02348] or COBRAProtein805 [PROKKA_03335]) and (COBRAProtein389 [PROKKA_02492] or COBRAProtein390 [PROKKA_03590] or COBRAProtein388 [PROKKA_00821]) and (COBRAProtein504 [PROKKA_01638] or COBRAProtein505 [PROKKA_02023] or COBRAProtein506 [PROKKA_03089] or COBRAProtein512 [PROKKA_03742] or COBRAProtein511 [PROKKA_03728] or COBRAProtein510 [PROKKA_03721] or COBRAProtein509 [PROKKA_03672] or COBRAProtein508 [PROKKA_03671] or COBRAProtein507 [PROKKA_03338] or COBRAProtein500 [PROKKA_00204] or COBRAProtein501 [PROKKA_00568] or COBRAProtein388 [PROKKA_00821] or COBRAProtein502 [PROKKA_00996] or COBRAProtein503 [PROKKA_00997]) and COBRAProtein454 [PROKKA_00477] and COBRAProtein230 [PROKKA_00822].
Subsystem: c16:1)

- 13 NADPH + Acetyl-[acyl-carrier protein] + 7 Malonyl-[acyl-carrier protein] -> Hexadecenoyl-[acyl-carrier protein] + 13 NADP+ + 7 Acyl-carrier protein + 7 CO2 in the cytoplasm. synthesis of hexadecenoyl-[acyl-carrier protein] (EC 1.1.1.100, 1.3.1.9, 2.3.1.41, 2.3.1.180, 4.2.1.-), encoded by (COBRAProtein797 [PROKKA_02588] or COBRAProtein799 [PROKKA_02772] or COBRAProtein800 [PROKKA_03267] or COBRAProtein795 [PROKKA_00377]) and COBRAProtein796 [PROKKA_00604] and COBRAProtein794 [PROKKA_00091] and COBRAProtein342 [PROKKA_03462] and COBRAProtein798 [PROKKA_02657].
Subsystem: Fatty acid biosynthesis (hexadecenoic acid

- 14 NADPH + Propanoyl-[acyl-carrier protein] + 7 Malonyl-[acyl-carrier protein] -> Heptadecanoyl-[acyl-carrier protein] + 14 NADP+ + 7 Acyl-carrier protein + 7 CO2 in the cytoplasm. synthesis of heptadecanoyl-[acyl-carrier protein] (EC 1.1.1.100, 1.3.1.9, 2.3.1.41, 2.3.1.180, 4.2.1.-), encoded by (COBRAProtein797 [PROKKA_02588] or COBRAProtein799 [PROKKA_02772] or COBRAProtein800 [PROKKA_03267] or COBRAProtein795 [PROKKA_00377]) and COBRAProtein796 [PROKKA_00604] and COBRAProtein794 [PROKKA_00091] and COBRAProtein342 [PROKKA_03462] and COBRAProtein798 [PROKKA_02657].
- 7 FAD + ATP + 7 NAD+ + Heptadecanoic acid + 8 CoA -> 7 Acetyl-CoA + 7 NADH + Propanoyl-CoA + AMP + Diphosphate + 7 FADH2 in the cytoplasm. oxidation of heptadecanoic acid (EC 6.2.1.3, 1.3.99.-, 1.3.99.3, 1.3.99.13, 4.2.1.17, 1.1.1.35, 2.3.1.16, 2.3.1.9, 1.3.99.7), encoded by (COBRAProtein806 [PROKKA_03336] or COBRAProtein801 [PROKKA_00914]) and COBRAProtein803 [PROKKA_02218] and (COBRAProtein802 [PROKKA_01590] or COBRAProtein804 [PROKKA_02348] or COBRAProtein805 [PROKKA_03335]) and (COBRAProtein389 [PROKKA_02492] or COBRAProtein390 [PROKKA_03590] or COBRAProtein388 [PROKKA_00821]) and (COBRAProtein504 [PROKKA_01638] or COBRAProtein505 [PROKKA_02023] or COBRAProtein506 [PROKKA_03089] or COBRAProtein512 [PROKKA_03742] or COBRAProtein511 [PROKKA_03728] or COBRAProtein510 [PROKKA_03721] or COBRAProtein509 [PROKKA_03672] or COBRAProtein508 [PROKKA_03671] or COBRAProtein507 [PROKKA_03338] or COBRAProtein500 [PROKKA_00204] or COBRAProtein501 [PROKKA_00568] or COBRAProtein388 [PROKKA_00821] or COBRAProtein502 [PROKKA_00996] or COBRAProtein503 [PROKKA_00997]) and COBRAProtein454 [PROKKA_00477] and COBRAProtein230 [PROKKA_00822].
Subsystem: c17:0)

- 14 NADPH + Propanoyl-[acyl-carrier protein] + 7 Malonyl-[acyl-carrier protein] -> Heptadecanoyl-[acyl-carrier protein] + 14 NADP+ + 7 Acyl-carrier protein + 7 CO2 in the cytoplasm. synthesis of heptadecanoyl-[acyl-carrier protein] (EC 1.1.1.100, 1.3.1.9, 2.3.1.41, 2.3.1.180, 4.2.1.-), encoded by (COBRAProtein797 [PROKKA_02588] or COBRAProtein799 [PROKKA_02772] or COBRAProtein800 [PROKKA_03267] or COBRAProtein795 [PROKKA_00377]) and COBRAProtein796 [PROKKA_00604] and COBRAProtein794 [PROKKA_00091] and COBRAProtein342 [PROKKA_03462] and COBRAProtein798 [PROKKA_02657].
Subsystem: Fatty acid biosynthesis (heptadecanoic acid